Exchange and demand reactions in an organism or community that the file does not name
Subsystem of Community_model_SEED_model (cshenry/fba_tools), a genome-scale metabolic model of an organism or community that the file does not name. It holds 119 reactions.

Boundary reactions, cytosol_0, both ways: Biomass.
Boundary reactions, extracellular_0, both ways: H+; Nitrite; L-methionine R-oxide; Pb; PPi; Cd2+; Cbl; H2O; Ca2+; Cu2+; NH3; Xanthosine; Fe2+; Nicotinamide ribonucleotide; L-Methionine; Succinate; Xylose; D-Methionine; Glucuronate; Amylotriose; Vitamin B12r; D-Galacturonate; Fumarate; Mg; L-Malate; Na+; K+; Maltose; Phosphate; fe3; Mn2+; Co2+; L-Methionine S-oxide; Cl-; 2-Oxoglutarate; Hg2+; Nitrate; Sulfate; Maltohexaose; O2; Vitamin B12; L-Aspartate; L-Rhamnose; CO2; L-alanylglycine; ala-L-Thr-L; ala-L-glu-L; Salicin; GLUM; D-Fructose; Glycerol-3-phosphate; Ubiquinone-8; Ubiquinol-8; L-Leucine; D-Mannitol; Cys-Gly; hexanesulfonate; Gly-Met; ala-L-asp-L; Sucrose; ethanesulfonate; Dulcose; Taurine; Gly-Phe; Spermidine; N-Acetyl-D-glucosamine; Gly-Cys; Ursin; Putrescine; XAN; Gly-Gln; L-Arabinose; Citrate; Sorbitol; D-Galactonate; D-Mannose; Thyminose; L-Lactate; Arsenate; L-Glutamate; Isethionate; butanesulfonate; BET; Zn2+; Gly-Tyr; L-Proline; Ala-Leu; Aminoethanol; L-Cysteate; gly-asp-L; D-Glucose; Fe(III)dicitrate; MOPS; TRHL; D-Ribose; HYXN; Sulfoacetate; gly-pro-L; H2S2O3; Gly-Leu; L-Isoleucine; BIOT; gly-glu-L; methanesulfonate; Ala-Gln; Uracil; Arsenite; L-Glutamine; met-L-ala-L; L-Valine; gly-asn-L; Ala-His; L-Lysine.
Boundary reactions, cytosol_1, both ways: glycogen(n-1); Biomass.
Boundary reactions, cytosol_2, both ways: glycogen(n-1); S-Adenosyl-4-methylthio-2-oxobutanoate; Biomass.